Path2Models BMID000000141133: Peptidoglycan biosynthesis
Organism: Nitrosococcus halophilus (strain Nc4)
14 reactions and 22 genes.
The model assigns no subsystems; reactions are grouped by the KEGG pathway of their KEGG reaction, so a group may be only a fragment of its pathway. Arrows are two-way because the pipeline did not curate directions.

1. UDP-N-acetylmuramoyl-L-alanyl-D-glutamyl-meso-2,6-diaminoheptanedioate:D-alanyl-D-alanine ligase(ADP-forming), EC 6.3.2.10, 6.3.2.15
   H(+) + UDP-N-acetylmuramoyl-L-alanyl-D-glutamyl-6-carboxy-L-lysyl-D-alanyl-D-alanine + ADP + phosphate <-> UDP-N-acetylmuramoyl-L-alanyl-D-gamma-glutamyl-meso-2,6-diaminoheptanedioate(4-) + ATP + D-alanyl-D-alanine  (intracellular)
   Genes: Nhal_0486 or MetaCyc_GHH2_492_MONOMER

2. D-alanine:D-alanine ligase (ADP-forming), EC 6.3.2.4
   H(+) + D-alanyl-D-alanine + ADP + phosphate <-> 2 D-alanine zwitterion + ATP  (intracellular)
   Genes: Nhal_0493 or Nhal_3587 or MetaCyc_GHH2_3635_MONOMER or MetaCyc_GHH2_499_MONOMER

3. UDP-N-acetylmuramoyl-L-alanyl-D-glutamyl-L-lysine:alanyl-D-alanine ligase (ADP-forming), EC 6.3.2.10
   H(+) + ADP + UDP-N-acetyl-alpha-D-muramoyl-L-alanyl-gamma-D-glutamyl-L-lysyl-D-alanyl-D-alanine + phosphate <-> ATP + D-alanyl-D-alanine + UDP-N-acetylmuramoyl-L-alanyl-D-gamma-glutamyl-L-lysine(3-)  (intracellular)
   Genes: Nhal_0486

4. UDP-N-acetylmuramoyl-L-alanyl-D-glutamate:(L)-meso-2,6-diaminoheptanedioate gamma-ligase (ADP-forming), EC 6.3.2.13
   H(+) + UDP-N-acetylmuramoyl-L-alanyl-D-gamma-glutamyl-meso-2,6-diaminoheptanedioate(4-) + ADP + phosphate <-> ATP + meso-2,6-diaminopimelic acid dizwitterion + UDP-N-acetylmuramoyl-L-alanyl-D-glutamate(4-)  (intracellular)
   Genes: Nhal_0485 or MetaCyc_GHH2_491_MONOMER

5. UDP-N-acetylmuramoyl-L-alanine:D-glutamate ligase(ADP-forming), EC 6.3.2.9
   H(+) + ADP + phosphate + UDP-N-acetylmuramoyl-L-alanyl-D-glutamate(4-) <-> UDP-N-acetylmuramoyl-L-alaninate(3-) + ATP + D-glutamate  (intracellular)
   Genes: Nhal_0488 or MetaCyc_GHH2_494_MONOMER

6. UDP-N-acetylmuramate:L-alanine ligase (ADP-forming), EC 6.3.2.8
   H(+) + UDP-N-acetylmuramoyl-L-alaninate(3-) + ADP + phosphate <-> ATP + L-alanine zwitterion + UDP-N-acetyl-alpha-D-muramate  (intracellular)
   Genes: Nhal_0491 or MetaCyc_GHH2_497_MONOMER

7. UDP-N-acetylmuramate:NADP+ oxidoreductase, EC 1.1.1.158
   H(+) + NADH(2-) + UDP-N-acetyl-3-O-(1-carboxylatovinyl)-alpha-D-glucosamine <-> UDP-N-acetyl-alpha-D-muramate + NAD(+)  (intracellular)
   Genes: Nhal_0492

8. UDP-N-acetylmuramate:NADP+ oxidoreductase, EC 1.1.1.158
   H(+) + UDP-N-acetyl-3-O-(1-carboxylatovinyl)-alpha-D-glucosamine + NADPH <-> NADP(+) + UDP-N-acetyl-alpha-D-muramate  (intracellular)
   Genes: Nhal_0492 or MetaCyc_GHH2_498_MONOMER

9. undecaprenyl-diphosphate phosphohydrolase, EC 3.6.1.27
   H2O + Undecaprenyl diphosphate <-> H(+) + ditrans,octacis-undecaprenyl phosphate + phosphate  (intracellular)
   Genes: Nhal_3473 or MetaCyc_GHH2_3520_MONOMER

10. UDPMurAc(oyl-L-Ala-D-gamma-Glu-L-Lys-D-Ala-D-Ala):undecaprenyl-phosphate phospho-N-acetylmuramoyl-pentapeptide-transferase, EC 2.7.8.13
   undecaprenyldiphosphonato-N-acetylmuramoyl-L-alanyl-D-gamma-glutamyl-L-lysyl-D-alanyl-D-alanine + UMP(2-) <-> UDP-N-acetyl-alpha-D-muramoyl-L-alanyl-gamma-D-glutamyl-L-lysyl-D-alanyl-D-alanine + ditrans,octacis-undecaprenyl phosphate  (intracellular)
   Genes: Nhal_0487

11. UDP-N-acetylmuramoyl-L-alanyl-gamma-D-glutamyl-meso-2,6-diaminopimeloyl-D-alanyl-D-alanine:undecaprenyl-phosphate phospho-N-acetylmuramoyl-pentapeptide-transferase, EC 2.7.8.13
   UDP-N-acetylmuramoyl-L-alanyl-D-glutamyl-6-carboxy-L-lysyl-D-alanyl-D-alanine + ditrans,octacis-undecaprenyl phosphate <-> N-acetylmuramoyl-L-alanyl-D-glutamyl-meso-2,6-diaminopimelyl-D-alanyl-D-alanine-diphosphoundecaprenol + UMP(2-)  (intracellular)
   Genes: Nhal_0487 or MetaCyc_GHH2_493_MONOMER

12. UDP-N-acetyl-D-glucosamine:undecaprenyl-diphospho-N-acetylmuramoyl-L-alanyl-gamma-D-glutamyl-meso-2,6-diaminopimeloyl-D-alanyl-D-alanine 4-beta-N-acetylglucosaminlytransferase, EC 2.4.1.227
   H(+) + N-acetylmuramoyl-L-alanyl-D-glutamyl-meso-2,6-diaminopimelyl-D-alanyl-D-alanine-diphosphoundecaprenyl-N-acetylglucosamine + UDP <-> N-acetylmuramoyl-L-alanyl-D-glutamyl-meso-2,6-diaminopimelyl-D-alanyl-D-alanine-diphosphoundecaprenol + UDP-N-acetyl-alpha-D-glucosamine(2-)  (intracellular)
   Genes: Nhal_0490 or MetaCyc_GHH2_496_MONOMER

13. Phosphoenolpyruvate:UDP-N-acetyl-D-glucosamine 1-carboxyvinyl-transferase, EC 2.5.1.7
   UDP-N-acetyl-alpha-D-glucosamine(2-) + phosphoenolpyruvate <-> UDP-N-acetyl-3-O-(1-carboxylatovinyl)-alpha-D-glucosamine + phosphate  (intracellular)
   Genes: Nhal_0349 or MetaCyc_GHH2_353_MONOMER

14. UDP-N-acetyl-D-glucosamine:N-acetyl-alpha-D-muramyl(oyl-L-Ala-gamma-D-Glu-L-Lys-D-Ala-D-Ala)-diphosphoundecaprenol 4-beta-N-acetylglucosaminlytransferase, EC 2.4.1.227
   H(+) + undecaprenyldiphosphonato-N-acetyl-(N-acetylglucosaminyl)muramoyl-L-alanyl-gamma-D-glutamyl-L-lysyl-D-alanyl-D-alanine + UDP <-> undecaprenyldiphosphonato-N-acetylmuramoyl-L-alanyl-D-gamma-glutamyl-L-lysyl-D-alanyl-D-alanine + UDP-N-acetyl-alpha-D-glucosamine(2-)  (intracellular)
   Genes: Nhal_0490 or MetaCyc_GHH2_496_MONOMER